One subsystem of NP_bin_8_pep (JianfengLiu1/Biohydrogen_GEMs_iMeta), a genome-scale metabolic model of an organism or community that the file does not name: 19 reactions.
The model file names no subsystems; reactions are grouped by the subsystem or pathway that their identifiers have in BiGG, VMH, KEGG or MetaCyc, so a group may be only a fragment of its pathway.

1. LalaDgluMdapDala (pentapeptide) transport via diffusion (extracellular to periplasm)
   L-alanine-D-glutamate-meso-2,6-diaminoheptanedioate-D-alanine [extracellular space] ⇌ L-alanine-D-glutamate-meso-2,6-diaminoheptanedioate-D-alanine [periplasm]
   MetaNetX MNXR95051

2. Acetoacetate transport via diffusion (extracellular to periplasm)
   Acetoacetate [extracellular space] ⇌ Acetoacetate [periplasm]
   Rhea 29751, 29752; MetaNetX MNXR95208

3. D-alanyl-D-alanine (DalaDala) transport via diffusion (extracellular to periplasm)
   D-Alanyl-D-alanine [extracellular space] ⇌ D-Alanyl-D-alanine [periplasm]
   MetaNetX MNXR95679

4. GlcNAc-anhMurNAc transport via diffusion (extracellular to periplasm)
   N-Acetyl-D-glucosamine(anhydrous)N-Acetylmuramic acid [extracellular space] ⇌ N-Acetyl-D-glucosamine(anhydrous)N-Acetylmuramic acid [periplasm]
   MetaNetX MNXR95839

5. L-asparagine transport via diffusion (extracellular to periplasm)
   L-Asparagine [extracellular space] ⇌ L-Asparagine [periplasm]
   MetaNetX MNXR96069

6. Butyrate transport via diffusion (extracellular to periplasm)
   Butyrate (n-C4:0) [extracellular space] ⇌ Butyrate (n-C4:0) [periplasm]
   MetaNetX MNXR96352

7. CO2 transport via diffusion (extracellular to periplasm)
   CO2 [extracellular space] ⇌ CO2 [periplasm]
   Genes: none (spontaneous)
   MetaNetX MNXR96810

8. L-glutamine transport via diffusion (extracellular to periplasm)
   L-Glutamine [extracellular space] ⇌ L-Glutamine [periplasm]
   MetaNetX MNXR100259

9. Hydrogen peroxide transport via diffusion (external)
   Hydrogen peroxide [extracellular space] ⇌ Hydrogen peroxide [periplasm]
   Genes: none (spontaneous)
   MetaNetX MNXR98640

10. H2O transport via diffusion (extracellular to periplasm)
   H2O [extracellular space] ⇌ H2O [periplasm]
   Genes: none (spontaneous)
   Rhea 29667, 29668; MetaNetX MNXR98641

11. Hexanoate transport via diffusion (extracellular to periplasm)
   Hexanoate (n-C6:0) [extracellular space] ⇌ Hexanoate (n-C6:0) [periplasm]
   MetaNetX MNXR100750

12. L-alanyl-D-glutamate transport via diffusion (extracellular to periplasm)
   L-alanine-D-glutamate [extracellular space] ⇌ L-alanine-D-glutamate [periplasm]
   Rhea 35127, 35128; MetaNetX MNXR101003

13. L-lysine transport via diffusion (extracellular to periplasm)
   L-Lysine [extracellular space] ⇌ L-Lysine [periplasm]
   MetaNetX MNXR101269

14. Methanol transport via diffusion (extracellular to periplasm)
   Methanol [extracellular space] ⇌ Methanol [periplasm]
   Genes: none (spontaneous)
   Rhea 34871, 34872; MetaNetX MNXR101464

15. Ammonia transport via diffusion (extracellular to periplasm)
   Ammonium [extracellular space] ⇌ Ammonium [periplasm]
   Genes: none (spontaneous)
   Rhea 28747, 28748; MetaNetX MNXR101950

16. Nitrite transport via diffusion (extracellular to periplasm)
   Nitrite [extracellular space] ⇌ Nitrite [periplasm]
   Rhea 28983, 28984; MetaNetX MNXR101912

17. Oxygen transport via diffusion (extracellular to periplasm)
   O2 [extracellular space] ⇌ O2 [periplasm]
   Genes: none (spontaneous)
   MetaNetX MNXR102090

18. Octanoate transport via diffusion (extracellular to periplasm)
   Octanoate (n-C8:0) [extracellular space] ⇌ Octanoate (n-C8:0) [periplasm]
   Rhea 29759, 29760; MetaNetX MNXR99126

19. L-Prolinylglycine transport via diffusion (extracellular to periplasm)
   L-Prolinylglycine [extracellular space] ⇌ L-Prolinylglycine [periplasm]
   MetaNetX MNXR103191

Subsystem: Transport, Outer Membrane Porin